Path2Models BMID000000140450: Arachidonic acid metabolism
Organism: Mycobacterium tuberculosis (strain KZN 1435 / MDR)
1 reaction and 2 genes.
The model assigns no subsystems; reactions are grouped by the KEGG pathway of their KEGG reaction, so a group may be only a fragment of its pathway. Arrows are two-way because the pipeline did not curate directions.

1. (5-Glutamyl)-peptide:amino-acid 5-glutamyltransferase, EC 2.3.2.2
   H(+) + an L-amino acid + leukotriene C4 <=> 5-L-glutamyl amino acid + leukotriene D4  (intracellular)
   Genes: TBMG_00788 or TBMG_01581

Genes: TBMG_00788, TBMG_01581